AGORA2 Bacillus cereus FRI 35: Valine, leucine, and isoleucine metabolism
Organism: Bacillus cereus FRI 35
46 reactions and 61 genes.

reaction | equation | compartment | EC | gene rule | PMID
(S)-2-methylbutanoyl-CoA:enzyme N6-(dihydrolipoyl)lysine S-(2-methylbutanoyl)transferase | 2-methylbutanoyl-CoA(4-) + dihydrolipoamide <=> S-(2-Methylbutanoyl)-dihydrolipoamide + CoA | cytosol | 2.3.1.168 | BCK_RS15035 | -
3-methylbutanoyl-CoA:enzyme N6-(dihydrolipoyl)lysine | dihydrolipoamide + Isovaleryl-CoA <=> S-(2-Methylbutanoyl)-dihydrolipoamide + CoA | cytosol | 2.3.1.168 | BCK_RS15035 | -
LPAMMBT2 | 2-Methyl-1-hydroxybutyl-TPP + lipoamide <=> S-(2-Methylbutanoyl)-dihydrolipoamide + Thiamine diphosphate | cytosol | 1.2.4.4 | BCK_RS15025 and BCK_RS15030 | -
Branched-chain alpha-keto acid dehydrogenase, E1 component, beta subunit (EC 1.2.4.4) | 3-methyl-2-oxobutanoate + H+ + Thiamine diphosphate => 2-Methyl-1-hydroxypropyl-TPP + CO2 | cytosol | 1.2.4.4 | BCK_RS15025 and BCK_RS15030 | -
LPAMMPT | 2-Methyl-1-hydroxypropyl-TPP + lipoamide <=> S-(2-Methylpropanoyl)-dihydrolipoamide + Thiamine diphosphate | cytosol | 1.2.4.4 | BCK_RS15025 and BCK_RS15030 | -
2-methylpropanoyl-coa[c]:enzyme N6-(dihydrolipoyl)lysine | dihydrolipoamide + isobutyryl-CoA(4-) <=> S-(2-Methylpropanoyl)-dihydrolipoamide + CoA | cytosol | 2.3.1.168 | BCK_RS15035 | -
3 methyl 2 oxopentanoate decarboxylase | 3-methyl-2-oxopentanoate + H+ + Thiamine diphosphate => 2-Methyl-1-hydroxybutyl-TPP + CO2 | cytosol | 1.2.4.4 | BCK_RS15025 and BCK_RS15030 | -
4-methyl-2-oxopentanoate decarboxylase | 4-methyl-2-oxopentanoate + H+ + Thiamine diphosphate => 3-Methyl-1-hydroxybutyl-TPP + CO2 | cytosol | 1.2.4.4 | BCK_RS15030 and BCK_RS15025 | -
LPAMMBT | 3-Methyl-1-hydroxybutyl-TPP + lipoamide <=> S-(3-Methylbutanoyl)-dihydrolipoamide + Thiamine diphosphate | cytosol | 1.2.4.4 | BCK_RS15025 and BCK_RS15030 | -
(S)-2-Aceto-2-hydroxybutanoate pyruvate-lyase (carboxylating) | 2-Oxobutanoate + Hydroxy ethyl Thiamin diphosphate <=> (S)-2-Aceto-2-hydroxybutanoate + Thiamine diphosphate | cytosol | 2.2.1.6 | 1217984.3.276_7.peg or 1217984.3.277_6.peg or 1217984.3.5092_7.peg or 1217984.3.5093_6.peg | -
(S)-2-Aceto-2-hydroxybutanoate isomerase | (S)-2-Aceto-2-hydroxybutanoate <=> (R)-3-Hydroxy-3-methyl-2-oxopentanoate | cytosol | 1.1.1.86, 5.4.99.3 | (BCK_RS01360 or BCK_RS25915) or (BCK_RS25915 or BCK_RS01360) | -
(R)-2,3-Dihydroxy-3-methylpentanoate:NADP+ oxidoreductase | (R)-2,3-Dihydroxy-3-methylpentanoate + NADP+ <=> (R)-3-Hydroxy-3-methyl-2-oxopentanoate + H+ + NADPH | cytosol | 1.1.1.86 | (BCK_RS25915 or BCK_RS01360) or (BCK_RS25915 or BCK_RS01360) | -
ketol-acid reductoisomerase (2-Acetolactate) | (S)-2-Aceto-2-hydroxybutanoate + H+ + NADPH <=> (R)-2,3-Dihydroxy-3-methylpentanoate + NADP+ | cytosol | 1.1.1.86 | 1217984.3.275.peg or 1217984.3.5091.peg | -
Dihydroxy-acid dehydratase (2,3-dihydroxy-3-methylpentanoate) | (R)-2,3-Dihydroxy-3-methylpentanoate => 3-methyl-2-oxopentanoate + H2O | cytosol | 4.2.1.9 | 1217984.3.5090.peg | -
Isoleucine Transaminase | 2-Oxoglutarate + L-isoleucine <=> 3-methyl-2-oxopentanoate + L-glutamate | cytosol | 2.6.1.42 | 1217984.3.278_18.peg or 1217984.3.5094_18.peg | -
Leucine Transaminase | 2-Oxoglutarate + L-leucine <=> 4-methyl-2-oxopentanoate + L-glutamate | cytosol | 2.6.1.42, 2.6.1.6, 2.6.1.67 | 1217984.3.278_18.peg or 1217984.3.5094_18.peg | -
Valine Transaminase | 2-Oxoglutarate + L-valine <=> 3-methyl-2-oxobutanoate + L-glutamate | cytosol | 2.6.1.42, 2.6.1.6 | 1217984.3.278_18.peg or 1217984.3.5094_18.peg | -
3-methyl-2-oxobutanoate synthase | 3-Carboxy-3-hydroxy-4-methylpentanoate + CoA + H+ <=> 3-methyl-2-oxobutanoate + Acetyl-CoA + H2O | cytosol | 2.3.3.13, 4.1.3.12 | 1217984.3.274.peg | -
Valine dehydrogenase (NAD+) | H2O + NAD+ + L-valine <=> 3-methyl-2-oxobutanoate + H+ + NADH + Ammonium | cytosol | 1.4.1.23 | 1217984.3.2898.peg | -
pyruvatethiamin diphosphate acetaldehydetransferase | H+ + Pyruvate + Thiamine diphosphate => CO2 + Hydroxy ethyl Thiamin diphosphate | cytosol | 2.2.1.6 | BCK_RS23145 or ((BCK_RS01370 or BCK_RS25925) and (BCK_RS01365 or BCK_RS25920 or WP_000822944.1)) or BCK_RS03860 or (BCK_RS16045 and BCK_RS16050) or (WP_000103516.1 or WP_000095846.1 or WP_000813479.1) or BCK_RS23145 | -
2-Acetolactate pyruvate-lyase (carboxylating) | (S)-2-Acetolactate + Thiamine diphosphate <=> Hydroxy ethyl Thiamin diphosphate + Pyruvate | cytosol | 2.2.1.6 | 1217984.3.276_7.peg or 1217984.3.277_6.peg or 1217984.3.5092_7.peg or 1217984.3.5093_6.peg | -
acetolactate synthase | H+ + 2 Pyruvate => (S)-2-Acetolactate + CO2 | cytosol | 2.2.1.6 | WP_000813479.1 or WP_000095846.1 or WP_000103516.1 | -
(S)-2-Acetolactate isomerase | (S)-2-Acetolactate <=> 2-Oxo-3-hydroxyisovalerate | cytosol | 5.4.99.3, 1.1.1.86 | 1217984.3.275.peg or 1217984.3.5091.peg | -
ketol-acid reductoisomerase (2,3-dihydroxy-3-methylbutanoate) | (R)-2,3-Dihydroxy-3-methylbutanoate + NADP+ <=> 2-Oxo-3-hydroxyisovalerate + H+ + NADPH | cytosol | 1.1.1.86 | 1217984.3.275.peg or 1217984.3.5091.peg | -
ketol-acid reductoisomerase (2,3-dihydroxy-3-methylbutanoate) | (R)-2,3-Dihydroxy-3-methylbutanoate + NADP+ <=> (S)-2-Acetolactate + H+ + NADPH | cytosol | 1.1.1.86 | 1217984.3.275.peg or 1217984.3.5091.peg | -
Lipoamide synthase | S-Acetyldihydrolipoamide + Thiamine diphosphate => Hydroxy ethyl Thiamin diphosphate + lipoamide | cytosol | 1.2.4.1 | BCK_RS16045 and BCK_RS16050 | -
3-hydroxyisobutyryl-CoA hydrolase | (S)-3-Hydroxyisobutyryl-CoA + H2O => 3-hydroxy-2-methylpropanoate + CoA + H+ | cytosol | 3.1.2.4 | (WP_000134914.1 or BCK_RS23725) or (BCK_RS23725 or WP_000134914.1) | -
3 hydroxyisobutyrate dehydrogenase | 3-hydroxy-2-methylpropanoate + NAD+ => 2-methyl-3-oxopropanoate + H+ + NADH | cytosol | 1.1.1.31 | (WP_000719434.1 or BCK_RS23740) or (BCK_RS10735 or WP_000486341.1) or (BCK_RS23740 or WP_000719434.1) | -
methylmalonate-semialdehyde dehydrogenase | 2-methyl-3-oxopropanoate + CoA + NAD+ => CO2 + NADH + Propanoyl-CoA | cytosol | 1.2.1.27 | BCK_RS22880 or (BCK_RS23735 or WP_000633360.1) | -
(S)-2-methylbutanoyl-CoA:oxygen 2,3-oxidoreductase | 2 2-methylbutanoyl-CoA(4-) + O2 => 2 2-methylcrotonoyl-CoA(4-) + 2 H2O | cytosol | 1.3.8.1 | BCK_RS10745 or BCK_RS20050 or BCK_RS09180 or BCK_RS23745 or BCK_RS09175 | -
3-Methylbutanoyl-CoA:(acceptor) 2,3-oxidoreductase | FAD + Isovaleryl-CoA <=> 3-methylbut-2-enoyl-CoA(4-) + FADH2 | cytosol | 1.3.8.4 | BCK_RS22705 | -
Methylcrotonyl-CoA carboxylase | 3-methylbut-2-enoyl-CoA(4-) + ATP + Bicarbonate <=> trans-3-methylglutaconyl-CoA(5-) + ADP + H+ + phosphate | cytosol | 6.4.1.4 | BCK_RS22700 and BCK_RS22680 | -
(S)-3-Hydroxy-3-methylglutaryl-CoA hydro-lyase | Hydroxymethylglutaryl-CoA <=> trans-3-methylglutaconyl-CoA(5-) + H2O | cytosol | 4.2.1.18 | BCK_RS22685 or BCK_RS22685 | -
acyl-CoA dehydrogenase (Isobutiryl-CoA) | 2 isobutyryl-CoA(4-) + O2 => 2 2-Methylprop-2-enoyl-CoA + 2 H2O | cytosol | 1.3.8.1 | BCK_RS09180 or BCK_RS20050 or BCK_RS10745 or BCK_RS09175 or BCK_RS23745 | -
(2S)-alpha-Leucine 2,3-aminomutase | L-leucine <=> (3R)-beta-Leucine | cytosol | - | WP_000657800.1 or BCK_RS11495 or WP_000616755.1 | -
dihydroxy-acid dehydratase (2,3-dihydroxy-3-methylbutanoate) | (R)-2,3-Dihydroxy-3-methylbutanoate => 3-methyl-2-oxobutanoate + H2O | cytosol | 4.2.1.9 | 1217984.3.5090.peg | -
(2R,3S)-3-methylmalate:NAD+ oxidoreductase | D-erythro-3-Methylmalate + NAD+ => 2-Oxobutanoate + CO2 + NADH | cytosol | - | 1217984.3.273.peg | -
3-isopropylmalate dehydrogenase (EC 1.1.1.85) | 3-Carboxy-2-hydroxy-4-methylpentanoate + NAD+ <=> 3-Carboxy-4-methyl-2-oxopentanoate + H+ + NADH | cytosol | 1.1.1.85 | 1217984.3.273.peg | -
2-Oxo-4-methyl-3-carboxypentanoate decarboxylation | 3-Carboxy-4-methyl-2-oxopentanoate + H+ => 4-methyl-2-oxopentanoate + CO2 | cytosol | 1.1.1.85 | - | -
3-isopropylmalate dehydratase | 3-Carboxy-2-hydroxy-4-methylpentanoate <=> 2-Isopropylmaleate + H2O | cytosol | 4.2.1.33 | 1217984.3.271_16.peg or 1217984.3.272_15.peg | -
2-isopropylmalate hydratase | 2-Isopropylmaleate + H2O <=> 3-Carboxy-3-hydroxy-4-methylpentanoate | cytosol | 4.2.1.33 | 1217984.3.271_16.peg or 1217984.3.272_15.peg | -
L-leucine:NAD+ oxidoreductase(deaminating) irreversible | H2O + L-leucine + NAD+ => 4-methyl-2-oxopentanoate + H+ + NADH + Ammonium | cytosol | - | 1217984.3.2898.peg | -
ile-L[c]:nad[c]+ oxidoreductase(deaminating) irreversible | H2O + L-isoleucine + NAD+ => 3-methyl-2-oxopentanoate + H+ + NADH + Ammonium | cytosol | - | 1217984.3.2898.peg | -
2-Methylacetyl-CoA thiolase | 2-methylacetoacetyl-CoA(4-) + CoA => Acetyl-CoA + Propanoyl-CoA | cytosol | 2.3.1.16 | BCK_RS09165 or (BCK_RS15760 or BCK_RS10740 or BCK_RS17805) | -
(2R,3S)-2-methylmalyl-CoA hydro-lyase (2-methylfumaryl-CoA-forming) | L-erythro-3-Methylmalyl-CoA <=> H2O + H+ + Mesaconyl-CoA | cytosol | - | WP_000454169.1 or WP_000025009.1 or BCK_RS13250 or WP_000911295.1 or WP_000914173.1 | -
methylmalonate-semialdehyde dehydrogenase (malonic semialdehyde) | CoA + 3-oxopropanoate + NAD+ => Acetyl-CoA + CO2 + NADH | cytosol | 1.2.1.27 | BCK_RS22880 or (BCK_RS23735 or WP_000633360.1) | -

Genes: BCK_RS25915, BCK_RS01360, BCK_RS15035, WP_000134914.1, BCK_RS23725, BCK_RS15025, BCK_RS15030, 1217984.3.274.peg, 1217984.3.276_7.peg, 1217984.3.277_6.peg, 1217984.3.5092_7.peg, 1217984.3.5093_6.peg, WP_000813479.1, WP_000095846.1, WP_000103516.1, BCK_RS23145, BCK_RS01370, BCK_RS25925, BCK_RS01365, BCK_RS25920, WP_000822944.1, BCK_RS03860, BCK_RS16045, BCK_RS16050, BCK_RS10745, BCK_RS20050, BCK_RS09180, BCK_RS23745, BCK_RS09175, BCK_RS22705, 1217984.3.275.peg, 1217984.3.5091.peg, WP_000657800.1, BCK_RS11495, WP_000616755.1, 1217984.3.5090.peg, WP_000719434.1, BCK_RS23740, BCK_RS10735, WP_000486341.1, 1217984.3.278_18.peg, 1217984.3.5094_18.peg, 1217984.3.273.peg, 1217984.3.271_16.peg, 1217984.3.272_15.peg, 1217984.3.2898.peg, BCK_RS09165, BCK_RS15760, BCK_RS10740, BCK_RS17805, BCK_RS22700, BCK_RS22680, BCK_RS22685, WP_000454169.1, WP_000025009.1, BCK_RS13250, WP_000911295.1, WP_000914173.1, BCK_RS22880, BCK_RS23735, WP_000633360.1